3,5-dichlorocatechol degradation in an organism or community that the file does not name
Subsystem of BL7 (wtscott31/megasphaera-mjr8396c-gem), a genome-scale metabolic model of an organism or community that the file does not name. It holds 3 reactions and 2 genes.

- H+ + NADH + Maleylacetate => NAD + 3-Oxoadipate in the cytosol. 3-oxoadipate:NAD+ oxidoreductase (EC 1.3.1.32), encoded by APHX01000023_1_130 or APHX01000023_1_75.
- H+ + NADPH + Maleylacetate => NADP + 3-Oxoadipate in the cytosol. 3-oxoadipate:NADP+ oxidoreductase (EC 1.3.1.32), encoded by APHX01000023_1_130 or APHX01000023_1_75.
- H+ + NADH + 5-Methylmaleylacetate => NAD + 2-Methyl-3-oxoadipate in the cytosol. maleylacetate reductase (EC 1.3.1.32), encoded by APHX01000023_1_130 or APHX01000023_1_75.

Genes: APHX01000023_1_130, APHX01000023_1_75